Secondary transporters in an organism or community that the file does not name
Subsystem of GCF_964245125.1 (pascalaldo/bigg_models_data), a genome-scale metabolic model of an organism or community that the file does not name. It holds 10 reactions and 7 genes.
The model file names no subsystems; reactions are grouped by the subsystem or pathway that their identifiers have in BiGG, VMH, KEGG or MetaCyc, so a group may be only a fragment of its pathway.

- Cellobiose [extracellular space] + H+ [extracellular space] → Cellobiose [cytosol] + H+ [cytosol]. CELBt2, encoded by CLOINNGCF_964245125_11225.
- Chorismate [extracellular space] + H+ [extracellular space] → Chorismate [cytosol] + H+ [cytosol]. Chorismate transport inout via proton symport, no gene assigned.
- Beta D-Galactose [extracellular space] + H+ [extracellular space] → Beta D-Galactose [cytosol] + H+ [cytosol]. GALt2_3, encoded by CLOINNGCF_964245125_11225.
- Alpha D-glucose [extracellular space] + H+ [extracellular space] → Alpha D-glucose [cytosol] + H+ [cytosol]. GLCAt2, encoded by CLOINNGCF_964245125_11225.
- H+ [extracellular space] + L-Malate [cytosol] → H+ [cytosol] + L-Malate [extracellular space]. MALt3r, encoded by CLOINNGCF_964245125_04455 or CLOINNGCF_964245125_04515.
- H+ [extracellular space] + Sodium [extracellular space] → H+ [cytosol] + Sodium [cytosol]. NAt6, encoded by CLOINNGCF_964245125_04675.
- H+ [extracellular space] + D-Sorbitol [extracellular space] → H+ [cytosol] + D-Sorbitol [cytosol]. D sorbitol transport in via proton symport, encoded by CLOINNGCF_964245125_11225.
- Uracil [extracellular space] + Xanthine [extracellular space] → Uracil [cytosol] + Xanthine [cytosol]. XANt3, encoded by CLOINNGCF_964245125_01295.
- L-Aspartate [extracellular space] + Sodium [extracellular space] → L-Aspartate [cytosol] + Sodium [cytosol]. Major Facilitator(MFS) TCDB:2.A.18.6.3, encoded by CLOINNGCF_964245125_11650.
- Sodium [extracellular space] + Phosphate [extracellular space] → Sodium [cytosol] + Phosphate [cytosol]. Major Facilitator(MFS) TCDB:2.A.1.14.6, encoded by CLOINNGCF_964245125_00415.